blankName (saracardoso/Metabolic_Models): Sphingolipid metabolism
Organism: Homo sapiens
120 reactions and 134 genes.

1. MAR00738, EC 2.3.1.50
   H+ + palmitoyl-CoA + serine => 3-dehydrosphinganine + CO2 + CoA  (cytosol)
   Genes: SPTLC1 and SPTLC2 and SPTLC3
   Evidence: PMID 17023427, 9363775, 17331073, 11242114, 10722674, 12704216, 1317856

2. MAR00741, EC 1.1.1.102
   3-dehydrosphinganine + H+ + NADPH => NADP+ + sphinganine  (cytosol)
   Genes: KDSR
   Evidence: PMID 15328338, 1317856

3. MAR00744, EC 2.7.1.91
   ATP + sphinganine => ADP + H+ + sphinganine-1-phosphate  (cytosol)
   Genes: SPHK2 or DBP or SPHK1
   Evidence: PMID 10947957, 10751414, 10802064, 11410609, 2061324 Closed in the default model.

4. MAR00746, EC 3.1.3.4
   H2O + sphinganine-1-phosphate => Pi + sphinganine  (cytosol)
   Genes: PLPP1 or LPIN2 or LPIN3 or LPIN1 or PLPP2 or PLPP3
   Evidence: PMID 12411432, 12815058, 7575445 Closed in the default model.

5. MAR00750, EC 2.3.1.24
   sphinganine + acyl-CoA pool => CoA + dihydroceramide pool + H+  (cytosol)
   Genes: CERS4 or CERS5 or CERS2 or CERS3 or CERS6 or CERS1
   Evidence: PMID 16793762, 16100120, 18165233, 1317856, 9655376 Closed in the default model.

6. MAR00753, EC 3.5.1.23
   dihydroceramide pool + H2O <=> sphinganine + fatty acid pool  (cytosol)
   Genes: ACER3 or ASAH1 or ACER1 or ACER2 or ASAH2
   Evidence: PMID 12133002, 4475632, 5810070

7. MAR00754, EC 1.14.-.-
   dihydroceramide pool + H+ + NADPH + O2 => ceramide pool + 2 H2O + NADP+  (cytosol)
   Genes: DEGS1 or DEGS2
   Evidence: PMID 11937514, 9188692, 16137923, 9312549, 9677340, 8449895, 10880336, 10722759, 11937514, 8449895, 11937514, 10722759, 11937514, 8449895, 10880336, 10722759, 10880336

8. MAR00736, EC 2.7.8.27
   ceramide pool + PC-LD pool => 1,2-diacylglycerol-LD-PC pool + SM pool  (cytosol)
   Genes: SGMS2 or SGMS1
   Evidence: PMID 17449912, 14685263, 19233134, 4339164, 4817756, 17982138

9. MAR00795, EC 3.1.4.12
   H2O + SM pool => ceramide pool + H+ + phosphocholine  (cytosol)
   Genes: SMPD3 or SMPD2 or SMPD4 or SMPD1 or ENPP7
   Evidence: PMID 10823942, 12885774, 37279 Closed in the default model.

10. MAR00758, EC 2.3.1.24
   ceramide pool + CoA + H+ => sphingosine + acyl-CoA pool  (cytosol)
   Genes: CERS4 or CERS5 or CERS2 or CERS3 or CERS6 or CERS1
   Evidence: PMID 17713573, 1317856, 9655376

11. MAR00773, EC 2.7.1.91
   ATP + sphingosine => ADP + H+ + sphingosine-1-phosphate  (cytosol)
   Genes: SPHK2 or DBP or SPHK1
   Evidence: PMID 10947957, 10751414, 10802064, 11410609, 2061324

12. MAR00775, EC 3.1.3.4
   H2O + sphingosine-1-phosphate => Pi + sphingosine  (cytosol)
   Genes: PLPP1 or LPIN2 or LPIN3 or LPIN1 or PLPP2 or PLPP3
   Evidence: PMID 9705349 Closed in the default model.

13. MAR00779, EC 4.1.2.27
   sphingosine-1-phosphate => ethanolamine-phosphate + hexadecenal  (cytosol)
   Genes: SGPL1
   Evidence: PMID 18558101, 11018465, 2061324, 5432798

14. MAR00748, EC 4.1.2.27
   ethanolamine-phosphate + hexadecanal => sphinganine-1-phosphate  (cytosol)
   Genes: SGPL1
   Evidence: PMID 8558101, 11018465, 2061324, 5432798

15. MAR00781, EC 1.3.1.27
   H+ + hexadecenal + NADPH => hexadecanal + NADP+  (cytosol)

16. MAR00760, EC 2.7.1.138
   ATP + ceramide pool => ADP + ceramide-1P pool + H+  (cytosol)
   Genes: CERK
   Evidence: PMID 11956206

17. MAR00767, EC 3.1.3.4
   ceramide-1P pool + H2O => ceramide pool + Pi  (cytosol)
   Genes: PLPP1 or LPIN2 or PLPPR2 or PLPPR4 or PLPPR3 or LPIN3 or LPIN1 or PLPP2 or PLPP5 or PLPP3 or PLPP4
   Evidence: PMID 8403799

18. MAR00761, EC 2.4.1.80
   ceramide pool + UDP-glucose => glucosylceramide pool + H+ + UDP  (cytosol)
   Genes: UGCG
   Evidence: PMID 10856719 Closed in the default model.

19. MAR00762, EC 3.2.1.45
   glucosylceramide pool + H2O => ceramide pool + glucose  (cytosol)
   Genes: GBA2 or GBA1 or GBA3
   Evidence: PMID 12133002, 4475632, 5810070 Closed in the default model.

20. Ceramide Diffusion
   ceramide pool [extracellular] <=> ceramide pool [cytosol]

21. MAR08245
   H2O + SM pool => sphingosylphosphorylcholine + fatty acid pool  (cytosol) Closed in the default model.

22. MAR08246, EC 3.1.4.12
   H2O + sphingosylphosphorylcholine => H+ + phosphocholine + sphingosine  (cytosol)
   Genes: SMPD3 or SMPD2 or SMPD4 or SMPD1 or ENPP7 Closed in the default model.

23. MAR08219
   dihydroceramide pool + NADP+ => ceramide pool + H+ + NADPH  (cytosol)
   Genes: DEGS1 or DEGS2 Closed in the default model.

24. MAR08220
   dihydroceramide pool + FAD => ceramide pool + FADH2  (cytosol)
   Genes: DEGS1 or DEGS2 Closed in the default model.

25. RE2675C
   dihydroceramide pool + H+ + NADH + O2 => ceramide pool + 2 H2O + NAD+  (cytosol)
   Evidence: PMID 10722759, 10880336, 11937514, 8449895 Closed in the default model.

26. MAR00763, EC 2.7.8.3
   CDP-choline + ceramide pool => CMP + H+ + SM pool  (endoplasmic reticulum)
   Evidence: PMID 10856719, 13610834 Closed in the default model.

27. MAR00783, EC 3.1.3.4
   H2O + sphingosine-1-phosphate => Pi + sphingosine  (extracellular)
   Genes: PLPP1 or PLPP2 or PLPP3
   Evidence: PMID 9705349 Closed in the default model.

28. MAR08147, EC 2.4.1.-
   glucosylceramide pool + UDP-galactose => H+ + LacCer pool + UDP  (Golgi apparatus)
   Genes: B3GNT3 Closed in the default model.

29. MAR08148, EC 2.4.1.228
   LacCer pool + UDP-galactose => globotriaosylceramide + H+ + UDP  (Golgi apparatus)
   Genes: A4GALT Closed in the default model.

30. MAR08149, EC 2.4.1.79
   globotriaosylceramide + UDP-N-acetyl-D-galactosamine => globoside + H+ + UDP  (Golgi apparatus)
   Genes: B3GALNT1 Closed in the default model.

31. MAR08150, EC 2.4.1.-
   globoside + UDP-galactose => galactosylgloboside + H+ + UDP  (Golgi apparatus)
   Genes: B3GALT5 Closed in the default model.

32. MAR08151, EC 2.4.1.-
   galactosylgloboside + UDP-N-acetylglucosamine => glcnac-gal-globoside + H+ + UDP  (Golgi apparatus)
   Genes: B3GNT3 Closed in the default model.

33. MAR08152, EC 2.4.1.-
   glcnac-gal-globoside + UDP-galactose => gal-glcnac-gal-globoside + H+ + UDP  (Golgi apparatus)
   Genes: B3GNT3 Closed in the default model.

34. MAR08155, EC 2.4.99.4
   CMP-N-acetylneuraminate + galactosylgloboside => CMP + H+ + sialyl-galactosylgloboside  (Golgi apparatus)
   Genes: ST3GAL1 or ST3GAL4 or ST3GAL2 Closed in the default model.

35. MAR08156, EC 2.4.99.-
   CMP-N-acetylneuraminate + sialyl-galactosylgloboside => CMP + H+ + sialyl(1,3)-sialyl(2,6)-galactosylgloboside  (Golgi apparatus)
   Genes: ST6GALNAC2 Closed in the default model.

36. MAR08159, EC 2.4.99.-
   CMP-N-acetylneuraminate + sialyl-galactosylgloboside => CMP + H+ + sialyl(2,3)-sialyl(2,6)-galactosylgloboside  (Golgi apparatus)
   Genes: ST6GALNAC2 Closed in the default model.

37. MAR08162, EC 2.4.99.8
   CMP-N-acetylneuraminate + sialyl-galactosylgloboside => CMP + disialylgalactosylgloboside + H+  (Golgi apparatus)
   Genes: ST8SIA1 Closed in the default model.

38. MAR08221, EC 2.4.1.69
   galactosylgloboside + GDP-L-fucose => fucosyl-galactosylgloboside + GDP + H+  (Golgi apparatus)
   Genes: FUT1 or FUT2 Closed in the default model.

39. MAR08194, EC 2.4.1.-
   globoside + N-acetylgalactosamine => beta-GalNAc-globoside + H2O  (Golgi apparatus)
   Genes: B3GNT3 Closed in the default model.

40. MAR08198, EC 2.4.1.88
   globoside + UDP-N-acetyl-D-galactosamine => alpha-GalNAc-globoside + H+ + UDP  (Golgi apparatus)
   Genes: GBGT1 Closed in the default model.

41. MAR08249, EC 2.4.1.-
   globotriaosylceramide + UDP-galactose => galthcrm heparan sulfate + H+ + UDP  (Golgi apparatus)
   Genes: B3GNT3 Closed in the default model.

42. MAR08250, EC 2.4.1.-
   galthcrm heparan sulfate + UDP-galactose => galgalthcrm heparan sulfate + H+ + UDP  (Golgi apparatus)
   Genes: B3GNT3 Closed in the default model.

43. MAR08251, EC 2.4.1.-
   galgalthcrm heparan sulfate + UDP-galactose => galgalgalthcrm heparan sulfate + H+ + UDP  (Golgi apparatus)
   Genes: B3GNT3 Closed in the default model.

44. MAR08165, EC 2.4.1.92
   LacCer pool + UDP-N-acetyl-D-galactosamine => GA2 + H+ + UDP  (Golgi apparatus)
   Genes: B4GALNT1 Closed in the default model.

45. MAR08166, EC 2.4.1.62
   GA2 + UDP-galactose => GA1 + H+ + UDP  (Golgi apparatus)
   Genes: B3GALT4

46. MAR08167, EC 2.4.99.4
   CMP-N-acetylneuraminate + GA1 => CMP + GM1b + H+  (Golgi apparatus)
   Genes: ST3GAL1 or ST3GAL4 or ST3GAL2

47. MAR08168, EC 2.4.99.-, 2.4.99.7
   CMP-N-acetylneuraminate + GM1b => CMP + GD1alpha + H+  (Golgi apparatus)
   Genes: ST6GALNAC5 or ST6GALNAC4 or ST6GALNAC6 or ST6GALNAC3 Closed in the default model.

48. MAR08169, EC 2.4.99.-
   CMP-N-acetylneuraminate + GD1alpha => CMP + GT1aalpha + H+  (Golgi apparatus)
   Genes: ST6GALNAC2 Closed in the default model.

49. MAR08170, EC 2.4.99.-
   CMP-N-acetylneuraminate + GT1aalpha => CMP + GQ1balpha + H+  (Golgi apparatus)
   Genes: ST6GALNAC2

50. MAR08171, EC 2.4.99.-
   CMP-N-acetylneuraminate + GM1b => CMP + GD1c + H+  (Golgi apparatus)
   Genes: ST8SIA5
   Evidence: PMID 9199191

51. MAR08172, EC 2.4.99.-
   CMP-N-acetylneuraminate + GA2 => CMP + GM2alpha + H+  (Golgi apparatus)
   Genes: ST6GALNAC2 Closed in the default model.

52. MAR08173, EC 2.4.1.-
   GM2alpha + UDP-galactose => GM1alpha + H+ + UDP  (Golgi apparatus)
   Genes: B3GNT3 Closed in the default model.

53. MAR08174, EC 2.4.99.-
   CMP-N-acetylneuraminate + GM1alpha => CMP + GD1beta + H+  (Golgi apparatus)
   Genes: ST6GALNAC2 Closed in the default model.

54. MAR08184, EC 2.4.99.9
   CMP-N-acetylneuraminate + LacCer pool => CMP + GM3 + H+  (Golgi apparatus)
   Genes: ST3GAL5

55. MAR08179
   CMP-N-acetylneuraminate + GM3 => CMP + GD3 + H+  (Golgi apparatus)
   Genes: ST8SIA1

56. MAR08180, EC 2.4.99.-
   CMP-N-acetylneuraminate + GD3 => CMP + GT3 + H+  (Golgi apparatus)
   Genes: ST8SIA5
   Evidence: PMID 9199191

57. MAR08192, EC 2.4.1.92
   GT3 + UDP-N-acetyl-D-galactosamine => GT2 + H+ + UDP  (Golgi apparatus)
   Genes: B4GALNT1

58. MAR08187, EC 2.4.1.62
   GT2 + UDP-galactose => GT1c + H+ + UDP  (Golgi apparatus)
   Genes: B3GALT4

59. MAR08176, EC 2.4.99.-
   CMP-N-acetylneuraminate + GT1c => CMP + GQ1c + H+  (Golgi apparatus)
   Genes: ST6GALNAC2

60. MAR08177, EC 2.4.99.-
   CMP-N-acetylneuraminate + GQ1c => CMP + GP1c + H+  (Golgi apparatus)
   Genes: ST8SIA5
   Evidence: PMID 1606358 Closed in the default model.

61. MAR08183, EC 2.4.99.-
   CMP-N-acetylneuraminate + GQ1c => CMP + GP1calpha + H+  (Golgi apparatus)
   Genes: ST8SIA5

62. MAR08228
   acetyl-CoA + GT3 => 9-O-acetylated-GT3 + CoA  (Golgi apparatus)
   Genes: SLC33A1

63. MAR08191, EC 2.4.1.92
   GD3 + UDP-N-acetyl-D-galactosamine => GD2 + H+ + UDP  (Golgi apparatus)
   Genes: B4GALNT1

64. MAR08186, EC 2.4.1.62
   GD2 + UDP-galactose => GD1b + H+ + UDP  (Golgi apparatus)
   Genes: B3GALT4

65. MAR08189, EC 2.4.99.4
   CMP-N-acetylneuraminate + GD1b => CMP + GT1b + H+  (Golgi apparatus)
   Genes: ST3GAL1 or ST3GAL4 or ST3GAL2

66. MAR08178, EC 2.4.99.-
   CMP-N-acetylneuraminate + GT1b => CMP + GQ1balpha + H+  (Golgi apparatus)
   Genes: ST6GALNAC6

67. MAR08181, EC 2.4.99.-
   CMP-N-acetylneuraminate + GT1b => CMP + GQ1b + H+  (Golgi apparatus)
   Genes: ST8SIA5
   Evidence: PMID 9199191 Closed in the default model.

68. MAR08226
   acetyl-CoA + GD3 => 9-O-acetylated-GD3 + CoA  (Golgi apparatus)
   Genes: SLC33A1

69. MAR08190, EC 2.4.1.92
   GM3 + UDP-N-acetyl-D-galactosamine => GM2 + H+ + UDP  (Golgi apparatus)
   Genes: B4GALNT1 Closed in the default model.

70. MAR08185, EC 2.4.1.62
   GM2 + UDP-galactose => GM1 + H+ + UDP  (Golgi apparatus)
   Genes: B3GALT4

71. MAR08188, EC 2.4.99.4
   CMP-N-acetylneuraminate + GM1 => CMP + GD1a + H+  (Golgi apparatus)
   Genes: ST3GAL1 or ST3GAL4 or ST3GAL2

72. MAR08175, EC 2.4.99.-
   CMP-N-acetylneuraminate + GD1a => CMP + GT1aalpha + H+  (Golgi apparatus)
   Genes: ST6GALNAC6

73. MAR08182, EC 2.4.99.-
   CMP-N-acetylneuraminate + GD1a => CMP + GT1a + H+  (Golgi apparatus)
   Genes: ST8SIA5
   Evidence: PMID 9199191 Closed in the default model.

74. MAR08197
   beta-GalNAc-globoside + H+ + UDP => globoside + UDP-N-acetyl-D-galactosamine  (lysosome) Closed in the default model.

75. MAR08201, EC 3.2.1.49
   alpha-GalNAc-globoside + H+ + UDP => globoside + UDP-N-acetyl-D-galactosamine  (lysosome)
   Genes: NAGA Closed in the default model.

76. MAR00786, EC 3.2.1.23
   H2O + LacCer pool => galactose + glucosylceramide pool  (lysosome)
   Genes: LCT and GLB1L and GLB1 and TMPPE

77. MAR08206, EC 2.8.2.11
   D-galactosyl-N-acylsphingosine + PAPS => H+ + PAP + sulfatide galactocerebroside  (Golgi apparatus)
   Genes: GAL3ST1 Closed in the default model.

78. MAR08209
   H2O + sulfatide galactocerebroside => D-galactosyl-N-acylsphingosine + H+ + sulfate  (lysosome)
   Genes: ARSA Closed in the default model.

79. MAR08210, EC 3.2.1.46
   D-galactosyl-N-acylsphingosine + H2O => ceramide pool + galactose  (lysosome)
   Genes: GALC Closed in the default model.

80. MAR08211
   ceramide pool + H2O => sphingosine + fatty acid pool  (lysosome)
   Genes: ASAH1

81. MAR08212, EC 2.8.2.11
   digalactosylceramide + PAPS => digalactosylceramidesulfate + H+ + PAP  (Golgi apparatus)
   Genes: GAL3ST1 Closed in the default model.

82. MAR08217, EC 3.2.1.22
   digalactosylceramide + H2O => D-galactosyl-N-acylsphingosine + galactose  (lysosome)
   Genes: GLA Closed in the default model.

83. MAR08224
   acetyl-CoA + GD3 => 9-O-acetylated-GD3 + CoA  (cytosol)
   Genes: SLC33A1

84. MAR08227
   acetyl-CoA + GT3 => 9-O-acetylated-GT3 + CoA  (cytosol)
   Genes: SLC33A1

85. MAR08233, EC 3.1.3.-
   H2O + sphinganine-1-phosphate => Pi + sphinganine  (endoplasmic reticulum)
   Genes: SGPP1 Closed in the default model.

86. MAR08235, EC 3.1.3.-
   H2O + sphingosine-1-phosphate => Pi + sphingosine  (endoplasmic reticulum)
   Genes: SGPP1 Closed in the default model.

87. MAR08238, EC 4.1.2.27
   H2O + sphingosine-1-phosphate => ethanolamine-phosphate + H+ + palmitate  (endoplasmic reticulum)
   Genes: SGPL1

88. MAR08248, EC 2.4.1.80
   ceramide pool + UDP-glucose => glucosylceramide pool + H+ + UDP  (endoplasmic reticulum)
   Genes: UGCG Closed in the default model.

89. MAR00765, EC 2.4.1.-
   glucosylceramide pool + UDP-galactose => H+ + LacCer pool + UDP  (endoplasmic reticulum)
   Genes: GLT8D1 or B4GALT7 or PIGV or PIGB or POMGNT1 or B4GALT1 or UGGT2 or GALNTL5 or GALNT7 or B4GALT2 or A4GNT or B4GALT6 or PIGZ or GLT8D2 or B4GALT4 or GCNT7 or STT3A or UGGT1 or B4GALNT3 or PIGM or OGT or GBGT1 or B3GNT7 or B4GALT5 or B4GALT3 or B3GALT2 or B3GALNT2 or POGLUT1 or STT3B or B4GALNT2 or MGAT5B or B3GNT2 or B3GALT1 or FUT9 or POFUT3 or QTGAL or B3GNT4 or B3GNT5 or B3GNT8 or B3GNT3 or FUT7 or B4GALNT4 or B3GALT5 or B3GLCT or ALG1L1P or FUT4 or POFUT4 or B3GNT6 or GLT6D1 or MGAT4D or B3GNT9 or ALG1L2
   Evidence: PMID 10856719

90. Beta-1, 4 N-Acetylgalactosaminyltransferase, EC 2.4.1.92
   UDP-N-acetyl-D-galactosamine + Galactosyl Glucosyl Ceramide => GA2 + H+ + UDP  (Golgi apparatus)
   Genes: B4GALNT1
   Evidence: PMID 1601877, 8702839

91. Beta-Galactosidase, Lysosomal
   H2O + Ganglioside Gm1 => galactose + GM2  (lysosome)
   Genes: CTSA or GALNS or GLB1 or GM2A or PSAP or NEU1 Closed in the default model.

92. Hexosaminidase A, Lysosomal
   GM2 + H2O => GM3 + N-acetylgalactosamine  (lysosome)
   Genes: HEXB and GM2A and HEXA

93. Sialidase, Lysosomal (Neu1)
   GM3 + H2O => N-acetylneuraminate + Galactosyl Glucosyl Ceramide  (lysosome)
   Genes: CTSA and GALNS and GLB1 and NEU1

94. Beta-Galactosidase, Lysosomal
   H2O + GA1 => galactose + GA2  (lysosome)
   Genes: CTSA or GALNS or GLB1 or GM2A or PSAP or NEU1

95. Hexosaminidase A;Lysosomal Or Hexosaminidase B;Lysosomal
   H2O + GA2 => N-acetylgalactosamine + Galactosyl Glucosyl Ceramide  (lysosome)
   Genes: (HEXB and GM2A and HEXA) or (HEXB and GM2A)

96. Beta-Galactosidase, Lysosomal
   H2O + GD1b => galactose + GD2  (lysosome)
   Genes: GLB1

97. Hexosaminidase A, Lysosomal
   H2O + GD2 => N-acetylgalactosamine + GD3  (lysosome)
   Genes: HEXB and HEXA

98. Alpha-Galactosidase, Lysosomal
   globotriaosylceramide + H2O => galactose + Galactosyl Glucosyl Ceramide  (lysosome)
   Genes: GLA and PSAP

99. Sialidase, Cytosol (Neu2)
   GD1a + H2O => N-acetylneuraminate + Ganglioside Gm1  (cytosol)
   Genes: NEU2 Closed in the default model.

100. Sialidase, Cytosol (Neu2)
   H2O + Ganglioside Gm1 => GA1 + N-acetylneuraminate  (cytosol)
   Genes: NEU2 Closed in the default model.

101. Sialidase, Cytosol (Neu2)
   GD1b + H2O => N-acetylneuraminate + Ganglioside Gm1  (cytosol)
   Genes: NEU2 Closed in the default model.

102. Sialidase, Plasma Membrane (Neu3)
   GD1c + H2O => N-acetylneuraminate + GM1b  (extracellular) Closed in the default model.

103. Sialidase, Plasma Membrane (Neu3)
   H2O + GM1b => N-acetylneuraminate + GA1  (extracellular)
   Genes: NEU3 Closed in the default model.

104. Sialidase, Plasma Membrane (Neu3)
   H2O + GD1a => N-acetylneuraminate + Ganglioside Gm1  (extracellular)
   Genes: NEU3 Closed in the default model.

105. Sialidase, Plasma Membrane (Neu3)
   GQ1b + H2O => N-acetylneuraminate + GT1b  (extracellular)
   Genes: NEU3 Closed in the default model.

106. Sialidase, Plasma Membrane (Neu3)
   H2O + GT1b => N-acetylneuraminate + GD1b  (extracellular)
   Genes: NEU3 Closed in the default model.

107. Sialidase, Plasma Membrane (Neu3)
   H2O + GD1b => N-acetylneuraminate + Ganglioside Gm1  (extracellular)
   Genes: NEU3 Closed in the default model.

108. Sialidase, Plasma Membrane (Neu3)
   H2O + GD2 => GM2 + N-acetylneuraminate  (extracellular)
   Genes: NEU3 Closed in the default model.

109. Hexosaminidase A, Plasma Membrane
   H2O + GM2 => N-acetylgalactosamine + GM3  (extracellular)
   Genes: HEXB and GM2A and HEXA

110. Sialidase, Plasma Membrane (Neu3)
   H2O + GM3 => N-acetylneuraminate + Galactosyl Glucosyl Ceramide  (extracellular)
   Genes: NEU3 Closed in the default model.

111. Beta-Galactosidase, Plasma Membrane
   H2O + Galactosyl Glucosyl Ceramide => galactose + glucosylceramide pool  (extracellular)
   Genes: GLB1

112. MAR00766, EC 3.2.1.23
   galactose + glucosylceramide pool => H2O + LacCer pool  (extracellular)
   Genes: LCT or GLB1L or GLB1
   Evidence: PMID 12133002, 4475632, 5810070 Closed in the default model.

113. Beta-Glucosidase, Plasma Membrane (Gba2)
   glucosylceramide pool + H2O => glucose + ceramide pool  (extracellular)
   Genes: GBA2 Closed in the default model.

114. Sphingomyelin Synthase 2
   PC-LD pool + ceramide pool => SM pool + 1,2-diacylglycerol-LD-PC pool  (extracellular)
   Genes: SGMS2 Closed in the default model.

115. Alpha-N-Acetylneuraminate Alpha-2, 8-Sialyltransferase
   GM3 + CMP-N-acetylneuraminate => CMP + H+ + GD3  (extracellular)
   Genes: ST8SIA4

116. Sialidase, Plasma Membrane (Neu3)
   H2O + GD3 => N-acetylneuraminate + GM3  (extracellular)
   Genes: NEU3 Closed in the default model.

117. MAR00735, EC 2.7.8.27
   ceramide pool + PC-LD pool => SM pool + 1,2-diacylglycerol-LD-PC pool  (Golgi apparatus)
   Genes: SGMS2 or SGMS1
   Evidence: PMID 17449912, 14976195, 14685263, 4339164, 4817756

118. MAR08242, EC 3.1.4.12
   H2O + SM pool => ceramide pool + H+ + phosphocholine  (Golgi apparatus)
   Genes: SMPD3 Closed in the default model.

119. Sphingomyelin Synthase
   ceramide pool + PC-LD pool => SM pool + 1,2-diacylglycerol-LD-PC pool  (nucleus) Closed in the default model.

120. Neutral Sphingomyelinase
   H2O + SM pool => H+ + ceramide pool + phosphocholine  (nucleus)
   Genes: SMPD3 Closed in the default model.

Genes: SGMS2, SGMS1, SPTLC1, SPTLC2, SPTLC3, KDSR, SPHK2, DBP, SPHK1, PLPP1, LPIN2, LPIN3, LPIN1, PLPP2, PLPP3, SGPL1, CERS4, CERS5, CERS2, CERS3, CERS6, CERS1, ACER3, ASAH1, ACER1, ACER2, ASAH2, DEGS1, DEGS2, CERK, UGCG, GBA2, GBA1, GBA3, GLT8D1, B4GALT7, PIGV, PIGB, POMGNT1, B4GALT1, UGGT2, GALNTL5, GALNT7, B4GALT2, A4GNT, B4GALT6, PIGZ, GLT8D2, B4GALT4, GCNT7, STT3A, UGGT1, B4GALNT3, PIGM, OGT, GBGT1, B3GNT7, B4GALT5, B4GALT3, B3GALT2, B3GALNT2, POGLUT1, STT3B, B4GALNT2, MGAT5B, B3GNT2, B3GALT1, FUT9, POFUT3, QTGAL, B3GNT4, B3GNT5, B3GNT8, B3GNT3, FUT7, B4GALNT4, B3GALT5, B3GLCT, ALG1L1P, FUT4, POFUT4, B3GNT6, GLT6D1, MGAT4D, B3GNT9, ALG1L2, LCT, GLB1L, GLB1, PLPPR2, PLPPR4, PLPPR3, PLPP5, PLPP4, SMPD3, SMPD2, SMPD4, SMPD1, ENPP7, A4GALT, B3GALNT1, ST3GAL1, ST3GAL4, ST3GAL2, ST6GALNAC2, ST8SIA1, B4GALNT1, B3GALT4, ST6GALNAC5, ST6GALNAC4, ST6GALNAC6, ST6GALNAC3, ST8SIA5, ST3GAL5, NAGA, TMPPE, GAL3ST1, ARSA, GALC, GLA, FUT1, FUT2, SLC33A1, SGPP1, CTSA, GALNS, GM2A, PSAP, NEU1, HEXB, HEXA, NEU2, NEU3, ST8SIA4